De Novo Triacylglycerol Biosynthesis TG(14:0/20:1(11Z)/18:2(9Z,12Z)) (SMP0016506, PW017381)

Organism: Homo sapiens
Category: Metabolite Pathway / Metabolic

Summary
A triglyceride (TG, triacylglycerol, TAG, or triacylglyceride) is an ester derived from glycerol and three fatty acids. Triglycerides are the main constituents of body fat in humans and other animals, as well as vegetable fat. They are also present in the blood to enable the bidirectional transference of adipose fat and blood glucose from the liver, and are a major component of human skin oils. (Wikipedia) De novo biosynthesis of triglycerides is also known as the phosphatidic acid pathway, and it is mainly associated with the liver and adipose tissue. All membrane-localized enzymes are coloured dark green in the image. First, dihydroxyacetone phosphate (or glycerone phosphate) from glycolysis is used by the cytosolic enzyme glycerol-3-phosphate dehydrogenase [NAD(+)] to synthesize sn-glycerol 3-phosphate. Second, the mitochondrial outer membrane enzyme glycerol-3-phosphate acyltransferase esterifies an acyl-group to the sn-1 position of sn-glycerol 3-phosphate to form 1-acyl-sn-glycerol 3-phosphate (lysophosphatidic acid or LPA). The next three steps are localized to the endoplasmic reticulum membrane. The enzyme 1-acyl-sn-glycerol-3-phosphate acyltransferase converts LPA into phosphatidic acid (1,2-diacyl-sn-glycerol 3-phosphate) by esterifying an acyl-group to the sn-2 position of the glycerol backbone. Next, magnesium-dependent phosphatidate phosphatase catalyzes the conversion of phosphatidic acid into diacylglycerol. Last, the enzyme diacylglycerol O-acyltransferase synthesizes triacylglycerol from diacylglycerol and a fatty acyl-CoA.

Steps
1. NADH + Dihydroxyacetone phosphate + Hydrogen Ion => NAD + Glycerol 3-phosphate; catalyst: Glycerol-3-phosphate dehydrogenase [NAD(+)], cytoplasmic (GPD1)
2. Tetradecanoyl-CoA + Glycerol 3-phosphate => Coenzyme A + LPA(14:0/0:0); catalyst: Glycerol-3-phosphate acyltransferase 1, mitochondrial (GPAM)
3. Gondoyl-CoA + LPA(14:0/0:0) => Coenzyme A + PA(14:0/20:1(11Z)); catalyst: 1-acyl-sn-glycerol-3-phosphate acyltransferase alpha (AGPAT1)
4. Water + PA(14:0/20:1(11Z)) => DG(14:0/20:1(11Z)/0:0) + Phosphate; catalyst: Phosphatidate phosphatase LPIN1 (LPIN1)
5. Linoleoyl-CoA + DG(14:0/20:1(11Z)/0:0) => Coenzyme A + TG(14:0/20:1(11Z)/18:2(9Z,12Z)); catalyst: Diacylglycerol O-acyltransferase 1 (DGAT1)

Linked pathways
Glycolysis via Dihydroxyacetone phosphate

Proteins
Glycerol-3-phosphate acyltransferase 1, mitochondrial (GPAM, Q9HCL2); Glycerol-3-phosphate dehydrogenase [NAD(+)], cytoplasmic (GPD1, P21695); 1-acyl-sn-glycerol-3-phosphate acyltransferase alpha (AGPAT1, Q99943); Diacylglycerol O-acyltransferase 1 (DGAT1, O75907); Phosphatidate phosphatase LPIN1 (LPIN1, Q14693)

Metabolites
Coenzyme A; DG(14:0/20:1(11Z)/0:0); Dihydroxyacetone phosphate; Glycerol 3-phosphate; Gondoyl-CoA; Hydrogen Ion; LPA(14:0/0:0); Linoleoyl-CoA; NAD; NADH; PA(14:0/20:1(11Z)); Phosphate; TG(14:0/20:1(11Z)/18:2(9Z,12Z)); Tetradecanoyl-CoA; Water

References
PMID 18238778, PMID 21873652, PMID 16214399, PMID 8944226, PMID 24549054, PMID 7772607, PMID 14702039, PMID 17974005